A KEGG organism pathway
Organism: Candidatus Moranella endobia PCVAL (Prokaryotes > Bacteria > Enterobacteria > Moranella)
Derived from the reference map by orthology, which does not show that the pathway is active here.
Only part of this genome's gene assignments is listed here.

Reaction sequence 1 (genes listed for only part of it)
(1) Chorismate <=> Anthranilate. Chorismate + Ammonia <=> Anthranilate + Pyruvate + H2O (R00985, EC 4.1.3.27). Catalysed by anthranilate synthase component I: trpE (MPC_421); anthranilate synthase component II: trpD (MPC_422). Alternatively: Chorismate + L-Glutamine <=> Anthranilate + Pyruvate + L-Glutamate (R00986, EC 4.1.3.27). Catalysed by anthranilate synthase component I: trpE; anthranilate synthase component II: trpD.
(2) Anthranilate <=> N-(5-Phospho-D-ribosyl)anthranilate. Reaction R01073.
(3) N-(5-Phospho-D-ribosyl)anthranilate <=> 1-(2-Carboxyphenylamino)-1-deoxy-D-ribulose 5-phosphate (R03509, EC 5.3.1.24). Catalysed by indole-3-glycerol phosphate synthase / phosphoribosylanthranilate isomerase: trpC (MPC_423).
(4) 1-(2-Carboxyphenylamino)-1-deoxy-D-ribulose 5-phosphate <=> Indoleglycerol phosphate. 1-(2-Carboxyphenylamino)-1-deoxy-D-ribulose 5-phosphate <=> Indoleglycerol phosphate + CO2 + H2O (R03508, EC 4.1.1.48). Catalysed by indole-3-glycerol phosphate synthase / phosphoribosylanthranilate isomerase: trpC.
(5) Indoleglycerol phosphate <=> L-Tryptophan. L-Serine + Indoleglycerol phosphate <=> L-Tryptophan + D-Glyceraldehyde 3-phosphate + H2O (R02722, EC 4.2.1.20). Catalysed by tryptophan synthase alpha chain: trpA (MPC_425); tryptophan synthase beta chain: trpB (MPC_424).

Reaction sequence 2 (genes listed for only part of it)
(1) L-Glutamyl-tRNA(Glu) <=> (S)-4-Amino-5-oxopentanoate. Reaction R04109.
(2) (S)-4-Amino-5-oxopentanoate <=> 5-Aminolevulinate. Reaction R02272.
(3) 5-Aminolevulinate <=> Porphobilinogen. Reaction R00036.
(4) Porphobilinogen <=> Hydroxymethylbilane. 4 Porphobilinogen + H2O <=> Hydroxymethylbilane + 4 Ammonia (R00084, EC 2.5.1.61). Catalysed by hydroxymethylbilane synthase: hemC (MPC_334).
(5) Hydroxymethylbilane <=> Uroporphyrinogen III. Hydroxymethylbilane <=> Uroporphyrinogen III + H2O (R03165, EC 4.2.1.75). Catalysed by uroporphyrinogen-III synthase: hemD (MPC_333).
(6) Uroporphyrinogen III <=> Precorrin 2. 2 S-Adenosyl-L-methionine + Uroporphyrinogen III <=> 2 S-Adenosyl-L-homocysteine + Precorrin 2 (R03194, EC 2.1.1.107). Catalysed by uroporphyrin-III C-methyltransferase / precorrin-2 dehydrogenase / sirohydrochlorin ferrochelatase: cysG (MPC_027).
(7) Precorrin 2 <=> Sirohydrochlorin. Precorrin 2 + NAD+ <=> Sirohydrochlorin + NADH + H+ (R03947, EC 1.3.1.76). Catalysed by uroporphyrin-III C-methyltransferase / precorrin-2 dehydrogenase / sirohydrochlorin ferrochelatase: cysG.
(8) Sirohydrochlorin <=> Siroheme. Siroheme + 2 H+ <=> Fe2+ + Sirohydrochlorin (R02864, EC 4.99.1.4). Catalysed by uroporphyrin-III C-methyltransferase / precorrin-2 dehydrogenase / sirohydrochlorin ferrochelatase: cysG.

Reaction sequence 3 (genes listed for only part of it)
(1) Ammonia <=> L-Glutamine. Reaction R00253.
(2) L-Glutamine <=> Carbamoyl phosphate. 2 ATP + L-Glutamine + HCO3- + H2O <=> 2 ADP + Orthophosphate + L-Glutamate + Carbamoyl phosphate (R00575, EC 6.3.5.5). Catalysed by carbamoyl-phosphate synthase large subunit: carB (MPC_388); carbamoyl-phosphate synthase small subunit: carA (MPC_389).
(3) Carbamoyl phosphate <=> L-Citrulline. Carbamoyl phosphate + L-Ornithine <=> Orthophosphate + L-Citrulline (R01398, EC 2.1.3.3). Catalysed by ornithine carbamoyltransferase: argI (MPC_288).
(4) L-Citrulline <=> N-(L-Arginino)succinate. Reaction R01954.
(5) N-(L-Arginino)succinate <=> L-Arginine. N-(L-Arginino)succinate <=> Fumarate + L-Arginine (R01086, EC 4.3.2.1). Catalysed by argininosuccinate lyase: argH (MPC_124).
(6) L-Arginine <=> CO2 + Ammonia. Reaction R13308.

Further reactions
- L-Glutamate <=> L-Glutamyl-tRNA(Glu). tRNA(Glu) + L-Glutamate + ATP <=> L-Glutamyl-tRNA(Glu) + Diphosphate + AMP (R05578, EC 6.1.1.17). Catalysed by glutamyl-tRNA synthetase: gltX (MPC_176).
- Glycine <=> Ammonia. Glycine + Tetrahydrofolate + NAD+ <=> 5,10-Methylenetetrahydrofolate + Ammonia + CO2 + NADH + H+ (R01221, EC 1.4.1.27). Catalysed by dihydrolipoyl dehydrogenase: lpdA (MPC_025).
- 5-Amino-6-(1-D-ribitylamino)uracil + L-3,4-Dihydroxybutan-2-one 4-phosphate <=> 6,7-Dimethyl-8-(D-ribityl)lumazine. 5-Amino-6-(1-D-ribitylamino)uracil + L-3,4-Dihydroxybutan-2-one 4-phosphate <=> 6,7-Dimethyl-8-(D-ribityl)lumazine + 2 H2O + Orthophosphate (R04457, EC 2.5.1.78). Catalysed by 6,7-dimethyl-8-ribityllumazine synthase: ribH (MPC_456).
- 6,7-Dimethyl-8-(D-ribityl)lumazine <=> Riboflavin. 2 6,7-Dimethyl-8-(D-ribityl)lumazine <=> Riboflavin + 5-Amino-6-(1-D-ribitylamino)uracil (R00066, EC 2.5.1.9). Catalysed by riboflavin synthase: ribE (MPC_419).
- Anthraniloyl-CoA <=> 2-Methylquinolin-4-ol. Anthraniloyl-CoA + 2 Malonyl-CoA <=> 2-Methylquinolin-4-ol + 3 CO2 + 3 CoA (R12049, EC 2.3.1.-). Catalysed by acyl carrier protein: acpP (MPC_461).
- Indoleglycerol phosphate <=> Indole. Indoleglycerol phosphate <=> Indole + D-Glyceraldehyde 3-phosphate (R02340, EC 4.2.1.20). Catalysed by tryptophan synthase alpha chain: trpA; tryptophan synthase beta chain: trpB.
- 4-Phospho-L-aspartate <=> L-Aspartate 4-semialdehyde. L-Aspartate 4-semialdehyde + Orthophosphate + NADP+ <=> 4-Phospho-L-aspartate + NADPH + H+ (R02291, EC 1.2.1.11). Catalysed by aspartate-semialdehyde dehydrogenase: asd (MPC_009).
- L-Aspartate 4-semialdehyde <=> (2S,4S)-4-Hydroxy-2,3,4,5-tetrahydrodipicolinate. L-Aspartate 4-semialdehyde + Pyruvate <=> (2S,4S)-4-Hydroxy-2,3,4,5-tetrahydrodipicolinate + H2O (R10147, EC 4.3.3.7). Catalysed by 4-hydroxy-tetrahydrodipicolinate synthase: dapA (MPC_347).
- (2S,4S)-4-Hydroxy-2,3,4,5-tetrahydrodipicolinate <=> 2,3,4,5-Tetrahydrodipicolinate. 2,3,4,5-Tetrahydrodipicolinate + NAD+ + H2O <=> (2S,4S)-4-Hydroxy-2,3,4,5-tetrahydrodipicolinate + NADH + H+ (R04198, EC 1.17.1.8). Catalysed by 4-hydroxy-tetrahydrodipicolinate reductase: dapB (MPC_390).
- (2S,4S)-4-Hydroxy-2,3,4,5-tetrahydrodipicolinate <=> 2,3,4,5-Tetrahydrodipicolinate. 2,3,4,5-Tetrahydrodipicolinate + NADP+ + H2O <=> (2S,4S)-4-Hydroxy-2,3,4,5-tetrahydrodipicolinate + NADPH + H+ (R04199, EC 1.17.1.8). Catalysed by 4-hydroxy-tetrahydrodipicolinate reductase: dapB.
- 3-Dehydroquinate <=> 3-Dehydroshikimate. 3-Dehydroquinate <=> 3-Dehydroshikimate + H2O (R03084, EC 4.2.1.10). Catalysed by 3-dehydroquinate dehydratase II: aroQ (MPC_066).
- 3-Dehydroshikimate <=> Shikimate. Shikimate + NADP+ <=> 3-Dehydroshikimate + NADPH + H+ (R02413, EC 1.1.1.25). Catalysed by shikimate dehydrogenase: aroE (MPC_075).
- Shikimate <=> Shikimate 3-phosphate. ATP + Shikimate <=> ADP + Shikimate 3-phosphate (R02412, EC 2.7.1.71). Catalysed by shikimate kinase: aroK (MPC_196).
- L-Serine <=> O-Acetyl-L-serine. L-Serine + Acetyl-CoA <=> O-Acetyl-L-serine + CoA (R00586, EC 2.3.1.30). Catalysed by serine O-acetyltransferase: cysE (MPC_109).
- 3-Methyl-2-oxobutanoic acid <=> 2-Dehydropantoate. 5,10-Methylenetetrahydrofolate + 3-Methyl-2-oxobutanoic acid + H2O <=> Tetrahydrofolate + 2-Dehydropantoate (R01226, EC 2.1.2.11). Catalysed by 3-methyl-2-oxobutanoate hydroxymethyltransferase: panB (MPC_189).
- (R)-Pantoate + beta-Alanine <=> Pantothenate. ATP + (R)-Pantoate + beta-Alanine <=> AMP + Diphosphate + Pantothenate (R02473, EC 6.3.2.1). Catalysed by pantoate--beta-alanine ligase: panC (MPC_188).
- trans,trans-Farnesyl diphosphate <=> di-trans,poly-cis-Undecaprenyl diphosphate. trans,trans-Farnesyl diphosphate + 8 Isopentenyl diphosphate <=> di-trans,poly-cis-Undecaprenyl diphosphate + 8 Diphosphate (R06447, EC 2.5.1.31). Catalysed by undecaprenyl diphosphate synthase: uppS (MPC_166).
- Acyl-carrier protein + Malonyl-CoA <=> Malonyl-[acyl-carrier protein]. Malonyl-CoA + Acyl-carrier protein <=> CoA + Malonyl-[acyl-carrier protein] (R01626, EC 2.3.1.39). Catalysed by [acyl-carrier-protein] S-malonyltransferase: fabD (MPC_463).
- Acetyl-CoA <=> Malonyl-CoA. ATP + Acetyl-CoA + HCO3- <=> ADP + Orthophosphate + Malonyl-CoA (R00742, EC 6.4.1.2). Catalysed by acetyl-CoA carboxylase, biotin carboxylase subunit: accC (MPC_068); acetyl-CoA carboxylase carboxyl transferase subunit alpha: accA (MPC_174); acetyl-CoA carboxylase carboxyl transferase subunit beta: accD (MPC_450); acetyl-CoA carboxylase biotin carboxyl carrier protein: accB (MPC_067).
- Malonyl-CoA <=> Dodecanoyl-[acyl-carrier protein]. Malonyl-CoA + Acetyl-CoA <=> Dodecanoyl-[acyl-carrier protein] (R11671). Catalysed by 3-oxoacyl-[acyl-carrier protein] reductase: fabG (MPC_462); enoyl-[acyl-carrier protein] reductase I: fabI (MPC_344); [acyl-carrier-protein] S-malonyltransferase: fabD.
- Pyruvate <=> Phosphoenolpyruvate. ATP + Pyruvate <=> ADP + Phosphoenolpyruvate (R00200, EC 2.7.1.40). Catalysed by pyruvate kinase: pykA (MPC_442).
- Pyruvate <=> Acetyl-CoA. Pyruvate + CoA + NAD+ <=> Acetyl-CoA + CO2 + NADH + H+ (R00209, EC 1.2.1.104). Catalysed by pyruvate dehydrogenase E1 component: aceE (MPC_023); dihydrolipoyl dehydrogenase: lpdA; pyruvate dehydrogenase E2 component (dihydrolipoyllysine-residue acetyltransferase): aceF (MPC_024).
- Pyruvate <=> Acetyl-CoA. 2 Reduced ferredoxin + Acetyl-CoA + CO2 + 2 H+ <=> 2 Oxidized ferredoxin + Pyruvate + CoA (R01196, EC 1.2.7.1). Catalysed by pyruvate-ferredoxin/flavodoxin oxidoreductase: ydbK (MPC_056).
- Dimethylallyl diphosphate <=> tRNA containing 6-isopentenyladenosine. Dimethylallyl diphosphate + tRNA adenine <=> Diphosphate + tRNA containing 6-isopentenyladenosine (R01122, EC 2.5.1.75). Catalysed by tRNA dimethylallyltransferase: miaA (MPC_401).
- 2-Oxoglutarate <=> Succinyl-CoA. 2-Oxoglutarate + CoA + NAD+ <=> Succinyl-CoA + CO2 + NADH + H+ (R08549, EC 1.2.1.105). Catalysed by dihydrolipoyl dehydrogenase: lpdA.
- 3-Phospho-D-glycerate <=> 3-Phospho-D-glyceroyl phosphate. ATP + 3-Phospho-D-glycerate <=> ADP + 3-Phospho-D-glyceroyl phosphate (R01512, EC 2.7.2.3). Catalysed by phosphoglycerate kinase: pgk (MPC_057).
- O-Phospho-L-serine <=> 3-Phosphonooxypyruvate. O-Phospho-L-serine + 2-Oxoglutarate <=> 3-Phosphonooxypyruvate + L-Glutamate (R04173, EC 2.6.1.52). Catalysed by phosphoserine aminotransferase: serC (MPC_005).
- 2-Phospho-D-glycerate <=> Phosphoenolpyruvate. 2-Phospho-D-glycerate <=> Phosphoenolpyruvate + H2O (R00658, EC 4.2.1.11). Catalysed by enolase 1/2/3: eno (MPC_031).
- 2-Phospho-D-glycerate <=> 3-Phospho-D-glycerate (R01518, EC 5.4.2.11). Catalysed by 2,3-bisphosphoglycerate-dependent phosphoglycerate mutase: gpmA (MPC_407).
- Ammonia <=> L-Glutamine. L-Glutamine + H2O <=> L-Glutamate + Ammonia (R00256, EC 6.3.5.5). Catalysed by carbamoyl-phosphate synthase large subunit: carB; carbamoyl-phosphate synthase small subunit: carA.
- D-Fructose 6-phosphate <=> D-Fructose 1,6-bisphosphate. ATP + D-Fructose 6-phosphate <=> ADP + D-Fructose 1,6-bisphosphate (R00756, EC 2.7.1.11). Catalysed by 6-phosphofructokinase 1: pfkA (MPC_113).
- D-Fructose 1,6-bisphosphate <=> Glycerone phosphate + D-Glyceraldehyde 3-phosphate (R01068, EC 4.1.2.13). Catalysed by fructose-bisphosphate aldolase, class II: fba (MPC_058).
- D-Glyceraldehyde 3-phosphate <=> Glycerone phosphate (R01015, EC 5.3.1.1). Catalysed by triosephosphate isomerase (TIM): tpiA (MPC_112).
- D-Glyceraldehyde 3-phosphate <=> 3-Phospho-D-glyceroyl phosphate. D-Glyceraldehyde 3-phosphate + Orthophosphate + NAD+ <=> 3-Phospho-D-glyceroyl phosphate + NADH + H+ (R01061, EC 1.2.1.12). Catalysed by glyceraldehyde 3-phosphate dehydrogenase (phosphorylating): gapA (MPC_356).
- D-Glyceraldehyde 3-phosphate + D-Fructose 6-phosphate <=> D-Erythrose 4-phosphate + D-Xylulose 5-phosphate. D-Fructose 6-phosphate + D-Glyceraldehyde 3-phosphate <=> D-Erythrose 4-phosphate + D-Xylulose 5-phosphate (R01067, EC 2.2.1.1). Catalysed by transketolase: tktA (MPC_114).
- D-Glyceraldehyde 3-phosphate + Sedoheptulose 7-phosphate <=> D-Xylulose 5-phosphate + D-Ribose 5-phosphate. Sedoheptulose 7-phosphate + D-Glyceraldehyde 3-phosphate <=> D-Ribose 5-phosphate + D-Xylulose 5-phosphate (R01641, EC 2.2.1.1). Catalysed by transketolase: tktA.
- D-Ribose 5-phosphate <=> 5-Phospho-alpha-D-ribose 1-diphosphate. ATP + D-Ribose 5-phosphate <=> AMP + 5-Phospho-alpha-D-ribose 1-diphosphate (R01049, EC 2.7.6.1). Catalysed by ribose-phosphate pyrophosphokinase: prs (MPC_084).
- 2-Oxoadipate <=> Glutaryl-CoA. 2-Oxoadipate + CoA + NAD+ <=> Glutaryl-CoA + CO2 + NADH + H+ (R01933, EC 1.2.1.-). Catalysed by dihydrolipoyl dehydrogenase: lpdA.
- Indole <=> L-Tryptophan. L-Serine + Indole <=> L-Tryptophan + H2O (R00674, EC 4.2.1.20). Catalysed by tryptophan synthase alpha chain: trpA; tryptophan synthase beta chain: trpB.
- alpha-D-Glucose 6-phosphate <=> beta-D-Glucose 6-phosphate (R02739, EC 5.3.1.9). Catalysed by glucose-6-phosphate isomerase: pgi (MPC_427).
- beta-D-Glucose 6-phosphate <=> D-Glucono-1,5-lactone 6-phosphate. beta-D-Glucose 6-phosphate + NADP+ <=> D-Glucono-1,5-lactone 6-phosphate + NADPH + H+ (R02736, EC 1.1.1.363, 1.1.1.49). Catalysed by glucose-6-phosphate 1-dehydrogenase: zwf (MPC_441).
- D-Glucono-1,5-lactone 6-phosphate <=> 6-Phospho-D-gluconate. D-Glucono-1,5-lactone 6-phosphate + H2O <=> 6-Phospho-D-gluconate (R02035, EC 3.1.1.31). Catalysed by 6-phosphogluconolactonase: pgl (MPC_415).
- beta-D-Glucose 6-phosphate <=> D-Glucono-1,5-lactone 6-phosphate. beta-D-Glucose 6-phosphate + NAD+ <=> D-Glucono-1,5-lactone 6-phosphate + NADH + H+ (R10907, EC 1.1.1.363). Catalysed by glucose-6-phosphate 1-dehydrogenase: zwf.
- alpha-D-Glucose 6-phosphate <=> beta-D-Fructose 6-phosphate (R02740, EC 5.3.1.9). Catalysed by glucose-6-phosphate isomerase: pgi.
- alpha-D-Glucose 6-phosphate <=> D-Fructose 6-phosphate (R13199, EC 5.3.1.9). Catalysed by glucose-6-phosphate isomerase: pgi.
- D-Glucose 6-phosphate <=> D-Fructose 6-phosphate (R00771, EC 5.3.1.9). Catalysed by glucose-6-phosphate isomerase: pgi.
- 1D-myo-Inositol 3-phosphate <=> myo-Inositol. 1D-myo-Inositol 3-phosphate + H2O <=> myo-Inositol + Orthophosphate (R01187, EC 3.1.3.25). Catalysed by myo-inositol-1(or 4)-monophosphatase: suhB (MPC_087).
- Succinate <=> Succinyl-CoA. ATP + Succinate + CoA <=> ADP + Orthophosphate + Succinyl-CoA (R00405, EC 6.2.1.5). Catalysed by succinyl-CoA synthetase alpha subunit: sucD (MPC_398); succinyl-CoA synthetase beta subunit: sucC (MPC_397).
- Aminofructose 6-phosphate <=> Iminoerythrose 4-phosphate. Aminofructose 6-phosphate + D-Ribose 5-phosphate <=> Iminoerythrose 4-phosphate + Sedoheptulose 7-phosphate (R06590, EC 2.2.1.1). Catalysed by transketolase: tktA.
- AMP <=> ADP. ATP + AMP <=> 2 ADP (R00127, EC 2.7.4.3). Catalysed by adenylate kinase: adk (MPC_370).
- Apo-[acyl-carrier protein] <=> Acyl-carrier protein. CoA + Apo-[acyl-carrier protein] <=> Adenosine 3',5'-bisphosphate + Acyl-carrier protein (R01625, EC 2.7.8.7). Catalysed by holo-[acyl-carrier protein] synthase: acpS (MPC_093), acpS (MPC_312).
- Enzyme N6-(dihydrolipoyl)lysine + NAD+ <=> Enzyme N6-(lipoyl)lysine + NADH + H+ (R07618, EC 1.8.1.4). Catalysed by dihydrolipoyl dehydrogenase: lpdA.

The pathway described above: Biosynthesis of secondary metabolites - Candidatus Moranella endobia PCVAL
KEGG pathway meo01110
Class: Pathway map
